Lactobacillus kunkeei strain LAdo (Tjmoutinho/Lactobacillus): Vitamin B6 metabolism
Organism: Apilactobacillus kunkeei
7 reactions and 4 genes.
The model file names no subsystems; reactions are grouped by the subsystem or pathway that their identifiers have in BiGG, VMH, KEGG or MetaCyc, so a group may be only a fragment of its pathway.

- H2O + NAD + D-Erythrose4-phosphate => NADH + 2 H+ + 4-Phosphoerythronate in the cytosol. D-erythrose 4-phosphate:NAD+ oxidoreductase (EC 1.2.1.72), encoded by 148814_._14_._peg_._355.
- ATP + Pyridoxal <=> ADP + Pyridoxal phosphate + H+ in the cytosol. ATP:pyridoxal 5'-phosphotransferase (EC 2.7.1.35), encoded by 148814_._14_._peg_._1202.
- H2O + 4-(Phosphonooxy)-threonine => Phosphate + 4-Hydroxy-L-threonine in the cytosol. O-Phospho-4-hydroxy-L-threonine phospho-lyase (adding water) (EC 4.2.3.1), encoded by 148814_._14_._peg_._1201.
- ATP + Pyridoxol <=> ADP + H+ + Pyridoxine phosphate in the cytosol. ATP:pyridoxine 5'-phosphotransferase (EC 2.7.1.-, 2.7.1.35), encoded by 148814_._14_._peg_._1202.
- ATP + PM <=> ADP + H+ + Pyridoxamine phosphate in the cytosol. ATP:pyridoxal 5'-phosphotransferase (EC 2.7.1.35), encoded by 148814_._14_._peg_._1202.
- 2-Oxoglutarate + 4-(Phosphonooxy)-threonine <=> L-Glutamate + 2-Oxo-3-hydroxy-4-phosphobutanoate in the cytosol. O-Phospho-4-hydroxy-L-threonine:2-oxoglutarate aminotransferase (EC 2.6.1.52), encoded by 148814_._14_._peg_._395.
- L-Glutamine + Glyceraldehyde3-phosphate + D-Ribulose5-phosphate => 3 H2O + Phosphate + Pyridoxal phosphate + L-Glutamate + H+ in the cytosol. Pyridoxal 5-phosphate synthase, no gene assigned.

Genes: 148814_._14_._peg_._355, 148814_._14_._peg_._1202, 148814_._14_._peg_._1201, 148814_._14_._peg_._395